coenzyme A biosynthesis I (prokaryotic) in an organism or community that the file does not name
Subsystem of GCF_000203855.3_ASM20385v3_genomic (zimmmermann-kogadeeva-group/GEMsembler), a genome-scale metabolic model of an organism or community that the file does not name. It holds 5 reactions and 3 genes.

1. (R)-4'-Phosphopantothenate:L-cysteine ligase, EC 6.3.2.5
   CTP + L-Cysteine + 4-phosphopantothenate → PPi + 2 H+ + CMP + (R)-4'-Phosphopantothenoyl-L-cysteine  (cytosol)
   Genes: NC_004567.2_1466578_1467756

2. N-[(R)-4'-Phosphopantothenoyl]-L-cysteine carboxy-lyase, EC 4.1.1.36
   H+ + (R)-4'-Phosphopantothenoyl-L-cysteine → CO2 + Phosphopantetheine  (cytosol)
   Genes: NC_004567.2_1466578_1467756

3. ATP:pantetheine-4'-phosphate adenylyltransferase, EC 2.7.7.3
   ATP + Phosphopantetheine ⇌ PPi + Dephospho-CoA  (cytosol)
   Genes: NC_004567.2_1926496_1926008

4. ATP:dephospho-CoA 3'-phosphotransferase, EC 2.7.1.24
   ATP + Dephospho-CoA → H+ + ADP + CoA  (cytosol)
   Genes: NC_004567.2_1381992_1382582

5. (R)-4'-Phosphopantothenate:L-cysteine ligase, EC 6.3.2.5
   ATP + L-Cysteine + 4-phosphopantothenate → PPi + 2 H+ + AMP + (R)-4'-Phosphopantothenoyl-L-cysteine  (cytosol)
   Genes: NC_004567.2_1466578_1467756